Pantothenate and CoA biosynthesis in an organism or community that the file does not name
Subsystem of 2014_05_13_model (marichards/methanococcus), a genome-scale metabolic model of an organism or community that the file does not name. It holds 11 reactions and 9 genes.
The model file names no subsystems; reactions are grouped by the subsystem or pathway that their identifiers have in BiGG, VMH, KEGG or MetaCyc, so a group may be only a fragment of its pathway.

1. ATP:pantothenate 4'-phosphotransferase (rxn12510_c0), EC 2.7.1.33
   ATP + PAN <-> ADP + 4-phosphopantothenate  (cytosol)
   Genes: mmp0398

2. phosphopantothenate-cysteine ligase (rxn09177_c0), EC 6.3.2.5
   CTP + L-Cysteine + 4-phosphopantothenate -> CMP + PPi + R-4'-Phosphopantothenoyl-L-cysteine  (cytosol)
   Genes: mmp204 or mmp1606

3. N-[(R)-4'-Phosphopantothenoyl]-L-cysteine carboxy-lyase (rxn02341_c0), EC 4.1.1.36
   H + R-4'-Phosphopantothenoyl-L-cysteine -> CO2 + Phosphopantetheine  (cytosol)
   Genes: (mmp204 or mmp1606) and (mmp204 or mmp1606)

4. ATP:pantetheine-4'-phosphate adenylyltransferase (rxn02175_c0), EC 2.7.7.3
   ATP + Phosphopantetheine <-> PPi + Dephospho-CoA  (cytosol)
   Genes: mmp1093

5. ATP:dephospho-CoA 3'-phosphotransferase (rxn00100_c0), EC 2.7.1.24
   ATP + Dephospho-CoA -> CoA + ADP  (cytosol)
   Genes: mmp1071 or mmp1282

6. (R)-4'-Phosphopantothenate:L-cysteine ligase (rxn12512_c0), EC 6.3.2.5, 6.3.2.51
   ATP + L-Cysteine + 4-phosphopantothenate -> PPi + R-4'-Phosphopantothenoyl-L-cysteine + AMP  (cytosol)
   Genes: mmp204 or mmp1606

7. 2,3-Dihydroxy-3-methylbutanoate:NADP+ oxidoreductase (isomerizing) (rxn02186_c0), EC 1.1.1.86
   H + NADPH + ALCTT <-> NADP + 2_3-Dihydroxy-isovalerate  (cytosol)
   Genes: mmp0654

8. 2,3-Dihydroxy-3-methylbutanoate hydro-lyase (rxn00898_c0), EC 4.2.1.9
   2_3-Dihydroxy-isovalerate -> H2O + 3-Methyl-2-oxobutanoate  (cytosol)
   Genes: mmp0318

9. 5,10-Methylenetetrahydrofolate:3-methyl-2-oxobutanoate (rxn00912_c0), EC 2.1.2.11
   H2O + 3-Methyl-2-oxobutanoate + 5-10-Methylenetetrahydrofolate -> 2-Dehydropantoate + Tetrahydrofolate  (cytosol)

10. (R)-Pantoate:NADP+ 2-oxidoreductase (rxn01790_c0), EC 1.1.1.169
   NADP + Pantoate <-> H + NADPH + 2-Dehydropantoate  (cytosol)
   Genes: mmp0672 or mmp0654

11. CoA:apo-[acyl-carrier-protein] pantetheinephosphotransferase (rxn06023_c0), EC 2.7.8.-, 2.7.8.7
   CoA + apo-ACP -> ACP + Adenosine_3-5-bisphosphate  (cytosol)

Genes: mmp1071, mmp1282, mmp204, mmp1606, mmp0318, mmp0398, mmp0654, mmp1093, mmp0672